Exchange and demand reactions in Enorma massiliensis phI
Subsystem of 1118060.3 (emmamglass/ProbioticsAndWomensHealth), a genome-scale metabolic model of Enorma massiliensis phI. It holds 53 reactions.

Boundary reactions, extracellular, both ways: L-Valine; L-Phenylalanine; Nicotinamide; L-Proline; Deoxyuridine; Trithionate; Tetrathionate; L-Histidine; Riboflavin; Thiamin; Fe2+; Ca2+; BIOT; Deoxyadenosine; L-Methionine; K+; L-Tyrosine; Pyridoxol; Na+; Mg; Mn2+; Co2+; H2O; Thyminose; Inosine; L-Leucine; Folate; PAN; Cl-; Sulfate; L-Tryptophan; Nitrate; Phosphate; H+; Nitrite; Menaquinol 8; Sulfite; methymenaquinol 7; D-glucose-6-phosphate; L-Alanine; L-Arginine; L-Asparagine; L-Aspartate; L-Cysteine; L-Glutamine; L-Glutamate; Glycine; L-Isoleucine; L-Lysine; L-Serine; L-Threonine; D-Glucose.

Boundary reactions, cytosol, leaves the system: Biomass.